One subsystem of BiGGr 562_50214, a genome-scale metabolic model of Escherichia coli (genome 562.50214): 5 reactions and 4 genes.
The model file names no subsystems; reactions are grouped by the subsystem or pathway that their identifiers have in BiGG, VMH, KEGG or MetaCyc, so a group may be only a fragment of its pathway.

- ATP(4-) + D-glycerate → 3-phosphonato-D-glycerate(3-) + ADP(3-) + hydron in the cytosol. glycerate kinase (EC 2.7.1.31), encoded by JFBCMFDJ_04207.
- 2 glyoxylate + hydron → 2-hydroxy-3-oxopropanoate + CO2 in the cytosol. glyoxalate carboligase (EC 4.1.1.47), encoded by JFBCMFDJ_04213.
- glyoxylate + hydron + NADH(2-) → glycolate + NAD(1-) in the cytosol. Glycolate dehydrogenase (NAD) (EC 1.1.1.26, 1.1.1.29, 1.1.1.79), encoded by JFBCMFDJ_00907 or JFBCMFDJ_03638.
- glyoxylate + hydron + NADPH(4-) → glycolate + NADP(3-) in the cytosol. Glycolate dehydrogenase (NADP) (EC 1.1.1.79), encoded by JFBCMFDJ_03638 or JFBCMFDJ_00907.
- dehydroglycinate + H2O + hydron → glyoxylate + ammonium in the cytosol. Dehydroglycine Hydratase, spontaneous (no gene).

Subsystem: Glyoxylate Metabolism